# Biosynthesis of cofactors - Thermoclostridium stercorarium subsp. stercorarium DSM 8532
KEGG pathway csd01240
Organism: Thermoclostridium stercorarium subsp. stercorarium DSM 8532 (Prokaryotes > Bacteria > Clostridia > Thermoclostridium)
The steps and any description are KEGG's general ones. This genome's genes are matched to them by orthology.
Class: Pathway map

NAD biosynthesis, aspartate => quinolinate => NAD (module M00115, complete in this genome)
1. L-Aspartate => Iminoaspartate. L-Aspartate + Oxygen <=> Iminoaspartate + Hydrogen peroxide (R00481, EC 1.4.3.16). Catalysed by L-aspartate oxidase: Clst_2605.
2. Iminoaspartate => Quinolinate. Quinolinate + 2 H2O + Orthophosphate <=> Iminoaspartate + Glycerone phosphate (R04292, EC 2.5.1.72). Catalysed by quinolinate synthase: Clst_1534.
3. Quinolinate => Nicotinate D-ribonucleotide. Nicotinate D-ribonucleotide + Diphosphate + CO2 <=> Quinolinate + 5-Phospho-alpha-D-ribose 1-diphosphate (R03348, EC 2.4.2.19). Catalysed by nicotinate-nucleotide pyrophosphorylase (carboxylating): Clst_2604.
4. Nicotinate D-ribonucleotide => Deamino-NAD+. ATP + Nicotinate D-ribonucleotide <=> Diphosphate + Deamino-NAD+ (R03005, EC 2.7.7.18). Catalysed by nicotinate-nucleotide adenylyltransferase: Clst_1174.
5. Deamino-NAD+ => NAD+. ATP + Deamino-NAD+ + L-Glutamine + H2O <=> AMP + Diphosphate + NAD+ + L-Glutamate (R00257, EC 6.3.5.1). Catalysed by NAD+ synthase (glutamine-hydrolysing): Clst_1477.

C1-unit interconversion, prokaryotes (module M00140, complete in this genome)
1. Tetrahydrofolate => 5,10-Methylenetetrahydrofolate. 5,10-Methylenetetrahydrofolate + Glycine + H2O <=> Tetrahydrofolate + L-Serine (R00945, EC 2.1.2.1). Catalysed by glycine hydroxymethyltransferase: Clst_0736.
2. 5,10-Methylenetetrahydrofolate <=> 5,10-Methenyltetrahydrofolate. 5,10-Methylenetetrahydrofolate + NADP+ <=> 5,10-Methenyltetrahydrofolate + NADPH (R01220, EC 1.5.1.5). Catalysed by methylenetetrahydrofolate dehydrogenase (NADP+) / methenyltetrahydrofolate cyclohydrolase: Clst_1414.
3. 5,10-Methenyltetrahydrofolate <=> 10-Formyltetrahydrofolate. 5,10-Methenyltetrahydrofolate + H2O <=> 10-Formyltetrahydrofolate + H+ (R01655, EC 3.5.4.9). Catalysed by methylenetetrahydrofolate dehydrogenase (NADP+) / methenyltetrahydrofolate cyclohydrolase: Clst_1414.
4. 10-Formyltetrahydrofolate => Tetrahydrofolate. Tetrahydrofolate + Formate + ATP <=> ADP + Orthophosphate + 10-Formyltetrahydrofolate (R00943, EC 6.3.4.3). Catalysed by formate--tetrahydrofolate ligase: Clst_0105.

Lipoic acid biosynthesis, plants and bacteria, octanoyl-ACP => dihydrolipoyl-E2/H (module M00881, complete in this genome)
1. Octanoyl-[acp] => [Lipoyl-carrier protein E2]-N6-octanoyl-L-lysine. Octanoyl-[acp] + Lipoyl-carrier protein E2 <=> [Lipoyl-carrier protein E2]-N6-octanoyl-L-lysine + Acyl-carrier protein (R12427, EC 2.3.1.181). Catalysed by lipoyl(octanoyl) transferase: Clst_0617.
2. [Lipoyl-carrier protein E2]-N6-octanoyl-L-lysine => Enzyme N6-(dihydrolipoyl)lysine. [Lipoyl-carrier protein E2]-N6-octanoyl-L-lysine + [Fe-S] cluster scaffold protein carrying a [4Fe-4S]2+ cluster + 2 S-Adenosyl-L-methionine + 2 Reduced [2Fe-2S] ferredoxin + 8 H+ <=> Enzyme N6-(dihydrolipoyl)lysine + [Fe-S] cluster scaffold protein + 2 Hydrogen sulfide + 4 Fe2+ + 2 L-Methionine + 2 5'-Deoxyadenosine + 2 Oxidized [2Fe-2S] ferredoxin (R12423, EC 2.8.1.8). Catalysed by lipoyl synthase: Clst_0618.
3. From the substrate of step 1: Octanoyl-[acp] => [Glycine cleavage system H]-N6-octanoyl-L-lysine. Octanoyl-[acp] + Glycine cleavage system H <=> [Glycine cleavage system H]-N6-octanoyl-L-lysine + Acyl-carrier protein (R12428, EC 2.3.1.181). Catalysed by lipoyl(octanoyl) transferase: Clst_0617.
4. [Glycine cleavage system H]-N6-octanoyl-L-lysine => Dihydrolipoylprotein. [Glycine cleavage system H]-N6-octanoyl-L-lysine + [Fe-S] cluster scaffold protein carrying a [4Fe-4S]2+ cluster + 2 S-Adenosyl-L-methionine + 2 Reduced [2Fe-2S] ferredoxin + 8 H+ <=> Dihydrolipoylprotein + [Fe-S] cluster scaffold protein + 2 Hydrogen sulfide + 4 Fe2+ + 2 L-Methionine + 2 5'-Deoxyadenosine + 2 Oxidized [2Fe-2S] ferredoxin (R12424, EC 2.8.1.8). Catalysed by lipoyl synthase: Clst_0618.

Pimeloyl-ACP biosynthesis, BioC-BioH pathway, malonyl-ACP => pimeloyl-ACP (module M00572, partly present)
1. Malonyl-[acyl-carrier protein] => Malonyl-[acp] methyl ester. Reaction R09543. No gene is listed for this step.
2. Malonyl-[acp] methyl ester => 3-Ketoglutaryl-[acp] methyl ester. Malonyl-[acp] methyl ester + Malonyl-[acyl-carrier protein] <=> 3-Ketoglutaryl-[acp] methyl ester + CO2 + Acyl-carrier protein (R10115, EC 2.3.1.179). Catalysed by 3-oxoacyl-[acyl-carrier-protein] synthase II: Clst_1111.
3. 3-Ketoglutaryl-[acp] methyl ester => 3-Hydroxyglutaryl-[acp] methyl ester. 3-Ketoglutaryl-[acp] methyl ester + NADPH + H+ <=> 3-Hydroxyglutaryl-[acp] methyl ester + NADP+ (R10116, EC 1.1.1.100). Catalysed by 3-oxoacyl-[acyl-carrier protein] reductase: Clst_0040, Clst_1109.
4. 3-Hydroxyglutaryl-[acp] methyl ester => Enoylglutaryl-[acp] methyl ester. 3-Hydroxyglutaryl-[acp] methyl ester <=> Enoylglutaryl-[acp] methyl ester + H2O (R10117, EC 4.2.1.59). Catalysed by 3-hydroxyacyl-[acyl-carrier-protein] dehydratase: Clst_2279.
5. Enoylglutaryl-[acp] methyl ester => Glutaryl-[acp] methyl ester. Enoylglutaryl-[acp] methyl ester + NADPH + H+ <=> Glutaryl-[acp] methyl ester + NADP+ (R10118, EC 1.3.1.10). Catalysed by enoyl-[acyl-carrier protein] reductase I: Clst_0895.
6. Glutaryl-[acp] methyl ester => 3-Ketopimeloyl-[acp] methyl ester. Glutaryl-[acp] methyl ester + Malonyl-[acyl-carrier protein] <=> 3-Ketopimeloyl-[acp] methyl ester + CO2 + Acyl-carrier protein (R10119, EC 2.3.1.179). Catalysed by 3-oxoacyl-[acyl-carrier-protein] synthase II: Clst_1111.
7. 3-Ketopimeloyl-[acp] methyl ester => 3-Hydroxypimeloyl-[acp] methyl ester. 3-Ketopimeloyl-[acp] methyl ester + NADPH + H+ <=> 3-Hydroxypimeloyl-[acp] methyl ester + NADP+ (R10120, EC 1.1.1.100). Catalysed by 3-oxoacyl-[acyl-carrier protein] reductase: Clst_0040, Clst_1109.
8. 3-Hydroxypimeloyl-[acp] methyl ester => Enoylpimeloyl-[acp] methyl ester. 3-Hydroxypimeloyl-[acp] methyl ester <=> Enoylpimeloyl-[acp] methyl ester + H2O (R10121, EC 4.2.1.59). Catalysed by 3-hydroxyacyl-[acyl-carrier-protein] dehydratase: Clst_2279.
9. Enoylpimeloyl-[acp] methyl ester => Pimeloyl-[acyl-carrier protein] methyl ester. Enoylpimeloyl-[acp] methyl ester + NADPH + H+ <=> Pimeloyl-[acyl-carrier protein] methyl ester + NADP+ (R10122, EC 1.3.1.10). Catalysed by enoyl-[acyl-carrier protein] reductase I: Clst_0895.
10. Pimeloyl-[acyl-carrier protein] methyl ester => Pimeloyl-[acyl-carrier protein]. Reaction R09725. No gene is listed for this step.

Thiamine biosynthesis, prokaryotes, AIR (+ DXP/tyrosine) => TMP/TPP (module M00127, partly present)
1. Sulfur-carrier protein => Adenylyl-[sulfur-carrier protein]. Reaction R07459. No gene is listed for this step.
2. Adenylyl-[sulfur-carrier protein] => Thiocarboxy-[sulfur-carrier protein]. [Enzyme]-S-sulfanylcysteine + Adenylyl-[sulfur-carrier protein] + Reduced acceptor <=> AMP + Thiocarboxy-[sulfur-carrier protein] + [Enzyme]-cysteine + Acceptor (R07461, EC 2.8.1.4). Catalysed by tRNA uracil 4-sulfurtransferase: thiI (Clst_1293).
3. New starting compound: L-Tyrosine => Iminoglycine. L-Tyrosine + S-Adenosyl-L-methionine + Reduced acceptor <=> Iminoglycine + 4-Cresol + 5'-Deoxyadenosine + L-Methionine + Acceptor (R10246, EC 4.1.99.19). Catalysed by 2-iminoacetate synthase: hydG (Clst_0663).
4. 1-Deoxy-D-xylulose 5-phosphate + Iminoglycine + Thiocarboxy-[sulfur-carrier protein] => 2-[(2R,5Z)-2-Carboxy-4-methylthiazol-5(2H)-ylidene]ethyl phosphate. Reaction R10247. No gene is listed for this step.
5. 2-[(2R,5Z)-2-Carboxy-4-methylthiazol-5(2H)-ylidene]ethyl phosphate => 2-(2-Carboxy-4-methylthiazol-5-yl)ethyl phosphate. Reaction R09977. No gene is listed for this step.
6. New starting compound: Aminoimidazole ribotide => 4-Amino-2-methyl-5-(phosphooxymethyl)pyrimidine. Aminoimidazole ribotide + S-Adenosyl-L-methionine <=> 4-Amino-2-methyl-5-(phosphooxymethyl)pyrimidine + 5'-Deoxyadenosine + L-Methionine + Formate + CO (R03472, EC 4.1.99.17). Catalysed by phosphomethylpyrimidine synthase: Clst_2231.
7. 4-Amino-2-methyl-5-(phosphooxymethyl)pyrimidine => 4-Amino-5-hydroxymethyl-2-methylpyrimidine diphosphate. ATP + 4-Amino-2-methyl-5-(phosphooxymethyl)pyrimidine <=> ADP + 4-Amino-5-hydroxymethyl-2-methylpyrimidine diphosphate (R04509, EC 2.7.4.7). Catalysed by hydroxymethylpyrimidine/phosphomethylpyrimidine kinase: Clst_1767, Clst_1768.
8. 4-Amino-5-hydroxymethyl-2-methylpyrimidine diphosphate + 2-(2-Carboxy-4-methylthiazol-5-yl)ethyl phosphate => Thiamin monophosphate. 4-Amino-5-hydroxymethyl-2-methylpyrimidine diphosphate + 2-(2-Carboxy-4-methylthiazol-5-yl)ethyl phosphate <=> Thiamin monophosphate + Diphosphate + CO2 (R10712, EC 2.5.1.3). Catalysed by thiamine-phosphate pyrophosphorylase: Clst_1770.
9. Thiamin monophosphate => Thiamin diphosphate. Reaction R00617. No gene is listed for this step.

Adenine ribonucleotide biosynthesis, IMP => ADP,ATP (module M00049, partly present)
1. IMP => N6-(1,2-Dicarboxyethyl)-AMP. GTP + IMP + L-Aspartate <=> GDP + Orthophosphate + N6-(1,2-Dicarboxyethyl)-AMP (R01135, EC 6.3.4.4). Catalysed by adenylosuccinate synthase: Clst_1718.
2. N6-(1,2-Dicarboxyethyl)-AMP => AMP. N6-(1,2-Dicarboxyethyl)-AMP <=> Fumarate + AMP (R01083, EC 4.3.2.2). Catalysed by adenylosuccinate lyase: Clst_1260.
3. AMP => ADP. ATP + AMP <=> 2 ADP (R00127, EC 2.7.4.3). Catalysed by adenylate kinase: Clst_2511.
4. ADP => ATP. Reaction R00331. No gene is listed for this step.

Pyrimidine ribonucleotide biosynthesis, UMP => UDP/UTP,CDP/CTP (module M00052, partly present)
1. UMP <=> UDP. ATP + UMP <=> ADP + UDP (R00158, EC 2.7.4.22). Catalysed by uridylate kinase: Clst_1322.
2. UDP <=> UTP. Reaction R00156. No gene is listed for this step.
3. UTP => CTP. ATP + UTP + Ammonia <=> ADP + Orthophosphate + CTP (R00571, EC 6.3.4.2). Catalysed by CTP synthase: Clst_1710. Alternatively: ATP + UTP + L-Glutamine + H2O <=> ADP + Orthophosphate + CTP + L-Glutamate (R00573, EC 6.3.4.2). Catalysed by CTP synthase: Clst_1710.
4. CTP <=> CDP. Reaction R00570. No gene is listed for this step.

Coenzyme A biosynthesis, pantothenate => CoA (module M00120, partly present)
1. Pantothenate => D-4'-Phosphopantothenate. ATP + Pantothenate <=> ADP + D-4'-Phosphopantothenate (R03018, EC 2.7.1.33). Catalysed by type III pantothenate kinase: Clst_2560; type II pantothenate kinase: Clst_1114.
2. D-4'-Phosphopantothenate => (R)-4'-Phosphopantothenoyl-L-cysteine. Reaction R04230 or R04231. No gene is listed for this step.
3. (R)-4'-Phosphopantothenoyl-L-cysteine => Pantetheine 4'-phosphate. Reaction R03269. No gene is listed for this step.
4. Pantetheine 4'-phosphate => Dephospho-CoA. ATP + Pantetheine 4'-phosphate <=> Diphosphate + Dephospho-CoA (R03035, EC 2.7.7.3). Catalysed by pantetheine-phosphate adenylyltransferase: Clst_0749.
5. Dephospho-CoA => CoA. ATP + Dephospho-CoA <=> ADP + CoA (R00130, EC 2.7.1.24). Catalysed by dephospho-CoA kinase: Clst_0925.

Biotin biosynthesis, pimeloyl-ACP/CoA => biotin (module M00123, partly present)
1. Pimeloyl-[acyl-carrier protein] => 8-Amino-7-oxononanoate. Pimeloyl-[acyl-carrier protein] + L-Alanine <=> 8-Amino-7-oxononanoate + Acyl-carrier protein + CO2 (R10124, EC 2.3.1.47). Catalysed by 8-amino-7-oxononanoate synthase: Clst_2256.
2. New starting compound: Pimeloyl-CoA => 8-Amino-7-oxononanoate. Pimeloyl-CoA + L-Alanine <=> 8-Amino-7-oxononanoate + CoA + CO2 (R03210, EC 2.3.1.47). Catalysed by 8-amino-7-oxononanoate synthase: Clst_2256.
3. 8-Amino-7-oxononanoate => 7,8-Diaminononanoate. Reaction R03231. No gene is listed for this step.
4. 7,8-Diaminononanoate => Dethiobiotin. Reaction R03182. No gene is listed for this step.
5. Dethiobiotin => Biotin. Dethiobiotin + Sulfur donor + 2 S-Adenosyl-L-methionine + 2 e- + 2 H+ <=> Biotin + 2 L-Methionine + 2 5'-Deoxyadenosine (R01078, EC 2.8.1.6). Catalysed by biotin synthase: hydE (Clst_0662).

Further reactions
  L-Glutamate => L-Glutamyl-tRNA(Glu). tRNA(Glu) + L-Glutamate + ATP <=> L-Glutamyl-tRNA(Glu) + Diphosphate + AMP (R05578, EC 6.1.1.17). Catalysed by glutamyl-tRNA synthetase: Clst_2072.
  Riboflavin => FMN. ATP + Riboflavin <=> ADP + FMN (R00549, EC 2.7.1.26). Catalysed by riboflavin kinase / FMN adenylyltransferase: Clst_1044.
  FMN => FAD. ATP + FMN <=> Diphosphate + FAD (R00161, EC 2.7.7.2). Catalysed by riboflavin kinase / FMN adenylyltransferase: Clst_1044.
  1,4-Dihydroxy-2-naphthoate + all-trans-Polyprenyl diphosphate => Demethylmenaquinol. all-trans-Polyprenyl diphosphate + 1,4-Dihydroxy-2-naphthoate <=> Demethylmenaquinol + Diphosphate + CO2 (R10757, EC 2.5.1.74). Catalysed by 1,4-dihydroxy-2-naphthoate polyprenyltransferase: Clst_0234.
  Cob(II)yrinate a,c diamide => Adenosyl cobyrinate a,c diamide. 2 ATP + 2 Cob(II)yrinate a,c diamide + [Reduced NADPH---hemoprotein reductase] <=> 2 Triphosphate + 2 Adenosyl cobyrinate a,c diamide + [Oxidized NADPH---hemoprotein reductase] (R12184, EC 2.5.1.17). Catalysed by cob(I)alamin adenosyltransferase: Clst_1431.
  L-Formylkynurenine => L-Kynurenine. L-Formylkynurenine + H2O <=> Formate + L-Kynurenine (R01959, EC 3.5.1.9). Catalysed by arylformamidase: Clst_0888, Clst_1189.
  D-Fructose 6-phosphate => D-Mannose 6-phosphate. D-Mannose 6-phosphate <=> D-Fructose 6-phosphate (R00772, EC 5.3.1.8). Catalysed by mannose-6-phosphate isomerase: Clst_1161.
  D-Mannose 1-phosphate => GDP-mannose. GTP + D-Mannose 1-phosphate <=> Diphosphate + GDP-mannose (R00885, EC 2.7.7.13). Catalysed by mannose-1-phosphate guanylyltransferase: Clst_0065.
  7,8-Dihydroneopterin => 6-(Hydroxymethyl)-7,8-dihydropterin. 7,8-Dihydroneopterin <=> Glycolaldehyde + 6-(Hydroxymethyl)-7,8-dihydropterin (R03504, EC 4.1.2.25). Catalysed by 7,8-dihydroneopterin aldolase/epimerase/oxygenase: Clst_0699.
  6-(Hydroxymethyl)-7,8-dihydropterin => Dihydropteroate. 6-(Hydroxymethyl)-7,8-dihydropterin + 4-Aminobenzoate <=> Dihydropteroate + H2O (R03066, EC 2.5.1.15). Catalysed by dihydropteroate synthase: Clst_0698.
  6-Hydroxymethyl-7,8-dihydropterin diphosphate => Dihydropteroate. 6-Hydroxymethyl-7,8-dihydropterin diphosphate + 4-Aminobenzoate <=> Diphosphate + Dihydropteroate (R03067, EC 2.5.1.15). Catalysed by dihydropteroate synthase: Clst_0698.
  Dihydropteroate => Dihydrofolate. ATP + Dihydropteroate + L-Glutamate <=> ADP + Orthophosphate + Dihydrofolate (R02237, EC 6.3.2.12, 6.3.2.17). Catalysed by dihydrofolate synthase / folylpolyglutamate synthase: Clst_0640.
  D-Glucose 1-phosphate => UDP-glucose. UTP + D-Glucose 1-phosphate <=> Diphosphate + UDP-glucose (R00289, EC 2.7.7.9). Catalysed by UTP--glucose-1-phosphate uridylyltransferase: Clst_0310.
  beta-D-Glucuronoside => D-Glucuronate. H2O + beta-D-Glucuronoside <=> D-Glucuronate + Alcohol (R01478, EC 3.2.1.31). Catalysed by beta-glucuronidase: Clst_1342.
  D-Glucuronate => L-Gulonate. L-Gulonate + NADP+ <=> D-Glucuronate + NADPH + H+ (R01481, EC 1.1.1.2). Catalysed by alcohol dehydrogenase (NADP+): Clst_0095.
  2-Oxo-3-hydroxy-4-phosphobutanoate <=> O-Phospho-4-hydroxy-L-threonine. O-Phospho-4-hydroxy-L-threonine + 2-Oxoglutarate <=> 2-Oxo-3-hydroxy-4-phosphobutanoate + L-Glutamate (R05085, EC 2.6.1.52). Catalysed by phosphoserine aminotransferase: Clst_0483.
  Thiamin monophosphate => Thiamine. Thiamin monophosphate + H2O <=> Thiamine + Orthophosphate (R02135, EC 3.1.3.1). Catalysed by alkaline phosphatase: Clst_1886.
  Thiamine => Thiamin diphosphate. ATP + Thiamine <=> AMP + Thiamin diphosphate (R00619, EC 2.7.6.2). Catalysed by thiamine pyrophosphokinase: Clst_1969.
  L-Glutamine => Carbamoyl phosphate. 2 ATP + L-Glutamine + HCO3- + H2O <=> 2 ADP + Orthophosphate + L-Glutamate + Carbamoyl phosphate (R00575, EC 6.3.5.5). Catalysed by carbamoyl-phosphate synthase large subunit: Clst_0789, Clst_2261; carbamoyl-phosphate synthase small subunit: Clst_0790.
  Carbamoyl phosphate => N-Carbamoyl-L-aspartate. Carbamoyl phosphate + L-Aspartate <=> Orthophosphate + N-Carbamoyl-L-aspartate (R01397, EC 2.1.3.2). Catalysed by aspartate carbamoyltransferase catalytic subunit: Clst_2007.
  N-Carbamoyl-L-aspartate => (S)-Dihydroorotate. (S)-Dihydroorotate + H2O <=> N-Carbamoyl-L-aspartate (R01993, EC 3.5.2.3). Catalysed by dihydroorotase: Clst_2006.
  (S)-Dihydroorotate => Orotate. (S)-Dihydroorotate + NAD+ <=> Orotate + H+ + NADH (R01869, EC 1.3.1.14). Catalysed by dihydroorotate dehydrogenase electron transfer subunit: Clst_0609; dihydroorotate dehydrogenase (NAD+) catalytic subunit: Clst_0610.
  Orotidine 5'-phosphate => UMP. Orotidine 5'-phosphate <=> UMP + CO2 (R00965, EC 4.1.1.23). Catalysed by orotidine-5'-phosphate decarboxylase: Clst_2005.
  L-Valine <=> 3-Methyl-2-oxobutanoic acid. L-Valine + 2-Oxoglutarate <=> 3-Methyl-2-oxobutanoic acid + L-Glutamate (R01214, EC 2.6.1.42). Catalysed by branched-chain amino acid aminotransferase: Clst_1230.
  3-Aminopropanal => beta-Alanine. 3-Aminopropanal + NAD+ + H2O <=> beta-Alanine + NADH + H+ (R00904, EC 1.2.1.3). Catalysed by aldehyde dehydrogenase (NAD+): ald (Clst_2077).
  7,8-Dihydroneopterin 3'-triphosphate => 7,8-Dihydroneopterin. 7,8-Dihydroneopterin 3'-triphosphate + 3 H2O <=> 7,8-Dihydroneopterin + 3 Orthophosphate (R04620, EC 3.1.3.1). Catalysed by alkaline phosphatase: Clst_1886.
  GTP => 7,8-Dihydroneopterin 3'-triphosphate. GTP + H2O <=> 7,8-Dihydroneopterin 3'-triphosphate + Formate (R00424, EC 3.5.4.16). Catalysed by GTP cyclohydrolase IA: Clst_0701.
  4-Methyl-5-(2-phosphooxyethyl)thiazole + 4-Amino-5-hydroxymethyl-2-methylpyrimidine diphosphate => Thiamin monophosphate. 4-Amino-5-hydroxymethyl-2-methylpyrimidine diphosphate + 4-Methyl-5-(2-phosphooxyethyl)thiazole <=> Diphosphate + Thiamin monophosphate (R03223, EC 2.5.1.3). Catalysed by thiamine-phosphate pyrophosphorylase: Clst_1770.
  NAD+ => NADP+. ATP + NAD+ <=> ADP + NADP+ (R00104, EC 2.7.1.23). Catalysed by NAD+ kinase: Clst_2149.
  Tetrahydrofolate <=> THF-L-glutamate. ATP + Tetrahydrofolate + L-Glutamate <=> ADP + Orthophosphate + THF-L-glutamate (R00942, EC 6.3.2.17). Catalysed by dihydrofolate synthase / folylpolyglutamate synthase: Clst_0640.
  4-Amino-5-hydroxymethyl-2-methylpyrimidine => 4-Amino-2-methyl-5-(phosphooxymethyl)pyrimidine. ATP + 4-Amino-5-hydroxymethyl-2-methylpyrimidine <=> ADP + 4-Amino-2-methyl-5-(phosphooxymethyl)pyrimidine (R03471, EC 2.7.1.49). Catalysed by hydroxymethylpyrimidine/phosphomethylpyrimidine kinase: Clst_1767, Clst_1768.
  5-(2-Hydroxyethyl)-4-methylthiazole => 4-Methyl-5-(2-phosphooxyethyl)thiazole. ATP + 5-(2-Hydroxyethyl)-4-methylthiazole <=> ADP + 4-Methyl-5-(2-phosphooxyethyl)thiazole (R04448, EC 2.7.1.50). Catalysed by hydroxyethylthiazole kinase: Clst_1771.
  Enzyme N6-(dihydrolipoyl)lysine <=> Enzyme N6-(lipoyl)lysine. Enzyme N6-(dihydrolipoyl)lysine + NAD+ <=> Enzyme N6-(lipoyl)lysine + NADH + H+ (R07618, EC 1.8.1.4). Catalysed by dihydrolipoyl dehydrogenase: pdhD (Clst_0829).
  L-Methionine => S-Adenosyl-L-methionine. Orthophosphate + Diphosphate + S-Adenosyl-L-methionine <=> ATP + L-Methionine + H2O (R00177, EC 2.5.1.6). Catalysed by S-adenosylmethionine synthetase: Clst_2237, Clst_2481.
  Nicotinate => Nicotinate D-ribonucleotide. Nicotinate D-ribonucleotide + Diphosphate + ADP + Orthophosphate <=> Nicotinate + 5-Phospho-alpha-D-ribose 1-diphosphate + ATP + H2O + H+ (R01724, EC 6.3.4.21). Catalysed by nicotinate phosphoribosyltransferase: Clst_2435.
  Cob(I)alamin => Cobamide coenzyme. ATP + Cob(I)alamin <=> Triphosphate + Cobamide coenzyme (R01492, EC 2.5.1.17). Catalysed by cob(I)alamin adenosyltransferase: Clst_1431.
  L-Cysteine => [Enzyme]-S-sulfanylcysteine. [Enzyme]-cysteine + L-Cysteine <=> [Enzyme]-S-sulfanylcysteine + L-Alanine (R07460, EC 2.8.1.7). Catalysed by cysteine desulfurase: nifS (Clst_0879), Clst_1294.
  THF-polyglutamate <=> THF-polyglutamate. ATP + THF-polyglutamate(n) + L-Glutamate <=> ADP + Orthophosphate + THF-polyglutamate(n+1) (R04241, EC 6.3.2.17). Catalysed by dihydrofolate synthase / folylpolyglutamate synthase: Clst_0640.

Other genes on the map
  Clst_0700: 2-amino-4-hydroxy-6-hydroxymethyldihydropteridine pyrophosphokinase [K00950; EC 2.7.6.3]

Modules complete in this genome
  C1-unit interconversion, prokaryotes (M00140)
  NAD biosynthesis, aspartate => quinolinate => NAD (M00115)
  Lipoic acid biosynthesis, plants and bacteria, octanoyl-ACP => dihydrolipoyl-E2/H (M00881)
